AGORA2 Escherichia coli KTE221: Transport, periplasmatic (part 3 of 6)
Organism: Escherichia coli KTE221
1160 reactions.

380. Copper export via ATPase, periplasmatic
   ATP [cytosol] + Cu2+ [cytosol] + Water [cytosol] → ADP [cytosol] + Cu2+ [periplasm] + proton [cytosol] + hydrogenphosphate [cytosol]

381. cerivastatin-M1-glucuronide diffusion extracellular to periplasm
   cerivastatin-M1-glucuronide [extracellular space] ⇌ cerivastatin-M1-glucuronide [periplasm]

382. Glucuronate transport in via proton symport cerivastatin-M1-glucuronide, periplasmatic
   cerivastatin-M1-glucuronide [periplasm] + proton [periplasm] → cerivastatin-M1-glucuronide [cytosol] + proton [cytosol]

383. cerivastatin-M23-glucuronide diffusion extracellular to periplasm
   cerivastatin-M23-glucuronide [extracellular space] ⇌ cerivastatin-M23-glucuronide [periplasm]

384. Glucuronate transport in via proton symport cerivastatin-M23-glucuronide, periplasmatic
   cerivastatin-M23-glucuronide [periplasm] + proton [periplasm] → cerivastatin-M23-glucuronide [cytosol] + proton [cytosol]

385. Cyanate diffusion extracellular to periplasm
   Cyanate [extracellular space] ⇌ Cyanate [periplasm]

386. Cyanate transport via proton symport, periplasmatic
   Cyanate [periplasm] + proton [periplasm] → Cyanate [cytosol] + proton [cytosol]

387. Cytidine diffusion extracellular to periplasm
   Cytidine [extracellular space] ⇌ Cytidine [periplasm]

388. cytidine transport in via proton symport, periplasmatic
   Cytidine [periplasm] + proton [periplasm] → Cytidine [cytosol] + proton [cytosol]

389. Cytidine Transport in via Sodium Symport, periplasmatic
   Cytidine [periplasm] + Sodium [periplasm] → Cytidine [cytosol] + Sodium [cytosol]

390. Clonazepam diffusion extracellular to periplasm
   Clonazepam [extracellular space] ⇌ Clonazepam [periplasm]

391. Deaminated Amiodarone Glucuronide (M14) diffusion extracellular to periplasm
   Deaminated Amiodarone Glucuronide (M14) [extracellular space] ⇌ Deaminated Amiodarone Glucuronide (M14) [periplasm]

392. Glucuronate transport in via proton symport Deaminated Amiodarone Glucuronide (M14), periplasmatic
   Deaminated Amiodarone Glucuronide (M14) [periplasm] + proton [periplasm] → Deaminated Amiodarone Glucuronide (M14) [cytosol] + proton [cytosol]

393. beta-glucuronidase reaction product export Deaminated Amiodarone (M5), periplasmatic
   Deaminated Amiodarone (M5) [cytosol] → Deaminated Amiodarone (M5) [periplasm]

394. Deaminated Amiodarone (M5) diffusion extracellular to periplasm
   Deaminated Amiodarone (M5) [extracellular space] ⇌ Deaminated Amiodarone (M5) [periplasm]

395. 2-deoxyadenosine diffusion extracellular to periplasm
   2-deoxyadenosine [extracellular space] ⇌ 2-deoxyadenosine [periplasm]

396. deoxyadenosine transport in via proton symport reversible, periplasmatic
   2-deoxyadenosine [periplasm] + proton [periplasm] ⇌ 2-deoxyadenosine [cytosol] + proton [cytosol]

397. Diclofenac Acyl Glucuronide diffusion extracellular to periplasm
   Diclofenac Acyl Glucuronide [extracellular space] ⇌ Diclofenac Acyl Glucuronide [periplasm]

398. Glucuronate transport in via proton symport Diclofenac Acyl Glucuronide, periplasmatic
   Diclofenac Acyl Glucuronide [periplasm] + proton [periplasm] → Diclofenac Acyl Glucuronide [cytosol] + proton [cytosol]

399. beta-glucuronidase reaction product export Diclofenac, periplasmatic
   Diclofenac [cytosol] → Diclofenac [periplasm]

400. Diclofenac diffusion extracellular to periplasm
   Diclofenac [extracellular space] ⇌ Diclofenac [periplasm]

401. deoxycholic acid diffusion extracellular to periplasm
   deoxycholic acid [extracellular space] ⇌ deoxycholic acid [periplasm]

402. Deoxycytidine diffusion extracellular to periplasm
   Deoxycytidine [extracellular space] ⇌ Deoxycytidine [periplasm]

403. deoxycytidine transport in via proton symport reversible, periplasmatic
   Deoxycytidine [periplasm] + proton [periplasm] ⇌ Deoxycytidine [cytosol] + proton [cytosol]

404. Di-N-Desethylamiodarone Glucuronide Conjugate (DDEA_Glc)  diffusion extracellular to periplasm
   Di-N-Desethylamiodarone Glucuronide Conjugate (DDEA_Glc) [extracellular space] ⇌ Di-N-Desethylamiodarone Glucuronide Conjugate (DDEA_Glc) [periplasm]

405. Glucuronate transport in via proton symport Di-N-Desethylamiodarone Glucuronide Conjugate (DDEA_Glc), periplasmatic
   Di-N-Desethylamiodarone Glucuronide Conjugate (DDEA_Glc) [periplasm] + proton [periplasm] → Di-N-Desethylamiodarone Glucuronide Conjugate (DDEA_Glc) [cytosol] + proton [cytosol]

406. beta-glucuronidase reaction product export Di-N-Desethylamiodarone (DDEA), periplasmatic
   Di-N-Desethylamiodarone (DDEA) [cytosol] → Di-N-Desethylamiodarone (DDEA) [periplasm]

407. Di-N-Desethylamiodarone (DDEA)  diffusion extracellular to periplasm
   Di-N-Desethylamiodarone (DDEA) [extracellular space] ⇌ Di-N-Desethylamiodarone (DDEA) [periplasm]

408. Desmethylastemozole Glucuronide diffusion extracellular to periplasm
   Desmethylastemozole Glucuronide [extracellular space] ⇌ Desmethylastemozole Glucuronide [periplasm]

409. Glucuronate transport in via proton symport Desmethylastemozole Glucuronide, periplasmatic
   Desmethylastemozole Glucuronide [periplasm] + proton [periplasm] → Desmethylastemozole Glucuronide [cytosol] + proton [cytosol]

410. beta-glucuronidase reaction product export Desmethylastemizole, periplasmatic
   Desmethylastemizole [cytosol] → Desmethylastemizole [periplasm]

411. Desmethylastemizole diffusion extracellular to periplasm
   Desmethylastemizole [extracellular space] ⇌ Desmethylastemizole [periplasm]

412. Gemcitabine diffusion extracellular to periplasm
   Gemcitabine [extracellular space] ⇌ Gemcitabine [periplasm]

413. Cytidine Deaminase (Gemcitabine), periplasmatic
   Gemcitabine + Water + proton → 2,2-Difluorodeoxyuridine + Ammonium  (periplasm)

414. 2,2-Difluorodeoxyuridine diffusion extracellular to periplasm
   2,2-Difluorodeoxyuridine [extracellular space] ⇌ 2,2-Difluorodeoxyuridine [periplasm]

415. glycochenodeoxycholate diffusion extracellular to periplasm
   glycochenodeoxycholate [extracellular space] ⇌ glycochenodeoxycholate [periplasm]

416. Deoxyguanosine diffusion extracellular to periplasm
   Deoxyguanosine [extracellular space] ⇌ Deoxyguanosine [periplasm]

417. deoxyguanosine transport in via proton symport, periplasmatic
   Deoxyguanosine [periplasm] + proton [periplasm] → Deoxyguanosine [cytosol] + proton [cytosol]

418. 5,6-Dihydro-5-fluorouracil diffusion extracellular to periplasm
   5,6-Dihydro-5-fluorouracil [extracellular space] ⇌ 5,6-Dihydro-5-fluorouracil [periplasm]

419. 5,6-Dihydro 5-Fluoro Uracil Transport via Faciliated Diffusion, periplasmatic
   5,6-Dihydro-5-fluorouracil [periplasm] ⇌ 5,6-Dihydro-5-fluorouracil [cytosol]

420. 2,3-dihydroxicinnamic acid diffusion extracellular to periplasm
   2,3-dihydroxicinnamic acid [extracellular space] ⇌ 2,3-dihydroxicinnamic acid [periplasm]

421. 2,3-dihydroxicinnamic acid transport in via proton symport reversible, periplasmatic
   2,3-dihydroxicinnamic acid [periplasm] + proton [periplasm] ⇌ 2,3-dihydroxicinnamic acid [cytosol] + proton [cytosol]

422. 3-(2,3-Dihydroxyphenyl)propanoate diffusion extracellular to periplasm
   3-(2,3-Dihydroxyphenyl)propanoate [extracellular space] ⇌ 3-(2,3-Dihydroxyphenyl)propanoate [periplasm]

423. 3-(2,3-Dihydroxyphenyl)propanoate transport in via proton symport reversible, periplasmatic
   3-(2,3-Dihydroxyphenyl)propanoate [periplasm] + proton [periplasm] ⇌ 3-(2,3-Dihydroxyphenyl)propanoate [cytosol] + proton [cytosol]

424. Digoxin 16-Glucuronide diffusion extracellular to periplasm
   Digoxin 16-Glucuronide [extracellular space] ⇌ Digoxin 16-Glucuronide [periplasm]

425. Glucuronate transport in via proton symport Digoxin 16-Glucuronide, periplasmatic
   Digoxin 16-Glucuronide [periplasm] + proton [periplasm] → Digoxin 16-Glucuronide [cytosol] + proton [cytosol]

426. beta-glucuronidase reaction product export Digoxin, periplasmatic
   Digoxin [cytosol] → Digoxin [periplasm]

427. Digoxin diffusion extracellular to periplasm
   Digoxin [extracellular space] ⇌ Digoxin [periplasm]

428. Deoxyinosine diffusion extracellular to periplasm
   Deoxyinosine [extracellular space] ⇌ Deoxyinosine [periplasm]

429. deoxyinosine transport in via proton symport, periplasmatic
   Deoxyinosine [periplasm] + proton [periplasm] → Deoxyinosine [cytosol] + proton [cytosol]

430. Deleobuvir Glucuronide diffusion extracellular to periplasm
   Deleobuvir Glucuronide [extracellular space] ⇌ Deleobuvir Glucuronide [periplasm]

431. Glucuronate transport in via proton symport Deleobuvir Glucuronide, periplasmatic
   Deleobuvir Glucuronide [periplasm] + proton [periplasm] → Deleobuvir Glucuronide [cytosol] + proton [cytosol]

432. beta-glucuronidase reaction product export Deleobuvir, periplasmatic
   Deleobuvir [cytosol] → Deleobuvir [periplasm]

433. Deleobuvir diffusion extracellular to periplasm
   Deleobuvir [extracellular space] ⇌ Deleobuvir [periplasm]

434. Dimethylamine diffusion extracellular to periplasm
   Dimethylamine [extracellular space] ⇌ Dimethylamine [periplasm]

435. Dimethylamine transport via proton symport, reversible, periplasmatic
   Dimethylamine [periplasm] + proton [periplasm] ⇌ Dimethylamine [cytosol] + proton [cytosol]

436. Dimethyl sulfoxide diffusion extracellular to periplasm
   Dimethyl sulfoxide [extracellular space] ⇌ Dimethyl sulfoxide [periplasm]

437. Dimethyl sulfide diffusion extracellular to periplasm
   Dimethyl sulfide [extracellular space] ⇌ Dimethyl sulfide [periplasm]

438. beta-glucuronidase reaction product export 5-O-Desmethyl Donepezil, periplasmatic
   5-O-Desmethyl Donepezil [cytosol] → 5-O-Desmethyl Donepezil [periplasm]

439. 5-O-Desmethyl Donepezil diffusion extracellular to periplasm
   5-O-Desmethyl Donepezil [extracellular space] ⇌ 5-O-Desmethyl Donepezil [periplasm]

440. beta-glucuronidase reaction product export 6-O-Desmethyldonepezil, periplasmatic
   6-O-Desmethyldonepezil [cytosol] → 6-O-Desmethyldonepezil [periplasm]

441. 6-O-Desmethyldonepezil diffusion extracellular to periplasm
   6-O-Desmethyldonepezil [extracellular space] ⇌ 6-O-Desmethyldonepezil [periplasm]

442. Donepezil Metabolite M11 diffusion extracellular to periplasm
   Donepezil Metabolite M11 [extracellular space] ⇌ Donepezil Metabolite M11 [periplasm]

443. Glucuronate transport in via proton symport Donepezil Metabolite M11, periplasmatic
   Donepezil Metabolite M11 [periplasm] + proton [periplasm] → Donepezil Metabolite M11 [cytosol] + proton [cytosol]

444. Donepezil Metabolite M12 diffusion extracellular to periplasm
   Donepezil Metabolite M12 [extracellular space] ⇌ Donepezil Metabolite M12 [periplasm]

445. Glucuronate transport in via proton symport Donepezil Metabolite M12, periplasmatic
   Donepezil Metabolite M12 [periplasm] + proton [periplasm] → Donepezil Metabolite M12 [cytosol] + proton [cytosol]

446. Donepezil Metabolite M13 diffusion extracellular to periplasm
   Donepezil Metabolite M13 [extracellular space] ⇌ Donepezil Metabolite M13 [periplasm]

447. Glucuronate transport in via proton symport Donepezil Metabolite M13, periplasmatic
   Donepezil Metabolite M13 [periplasm] + proton [periplasm] → Donepezil Metabolite M13 [cytosol] + proton [cytosol]

448. Donepezil Metabolite M14 diffusion extracellular to periplasm
   Donepezil Metabolite M14 [extracellular space] ⇌ Donepezil Metabolite M14 [periplasm]

449. Glucuronate transport in via proton symport Donepezil Metabolite M14, periplasmatic
   Donepezil Metabolite M14 [periplasm] + proton [periplasm] → Donepezil Metabolite M14 [cytosol] + proton [cytosol]

450. beta-glucuronidase reaction product export Donepezil Metabolite M9, periplasmatic
   Donepezil Metabolite M9 [cytosol] → Donepezil Metabolite M9 [periplasm]

451. Donepezil Metabolite M9 diffusion extracellular to periplasm
   Donepezil Metabolite M9 [extracellular space] ⇌ Donepezil Metabolite M9 [periplasm]

452. Etravarine Dihydroxylated Glucuronide diffusion extracellular to periplasm
   Etravarine Dihydroxylated Glucuronide [extracellular space] ⇌ Etravarine Dihydroxylated Glucuronide [periplasm]

453. Glucuronate transport in via proton symport Etravarine Dihydroxylated Glucuronide, periplasmatic
   Etravarine Dihydroxylated Glucuronide [periplasm] + proton [periplasm] → Etravarine Dihydroxylated Glucuronide [cytosol] + proton [cytosol]

454. beta-glucuronidase reaction product export Etravarine Dihydroxylated (M4  M5  M6), periplasmatic
   Etravarine Dihydroxylated (M4, M5, M6) [cytosol] → Etravarine Dihydroxylated (M4, M5, M6) [periplasm]

455. Etravarine Dihydroxylated (M4, M5, M6) diffusion extracellular to periplasm
   Etravarine Dihydroxylated (M4, M5, M6) [extracellular space] ⇌ Etravarine Dihydroxylated (M4, M5, M6) [periplasm]

456. Dihydroxyvoriconazole Glucuronide diffusion extracellular to periplasm
   Dihydroxyvoriconazole Glucuronide [extracellular space] ⇌ Dihydroxyvoriconazole Glucuronide [periplasm]

457. Glucuronate transport in via proton symport Dihydroxyvoriconazole Glucuronide, periplasmatic
   Dihydroxyvoriconazole Glucuronide [periplasm] + proton [periplasm] → Dihydroxyvoriconazole Glucuronide [cytosol] + proton [cytosol]

458. beta-glucuronidase reaction product export Dihydroxyvoriconazole, periplasmatic
   Dihydroxyvoriconazole [cytosol] → Dihydroxyvoriconazole [periplasm]

459. Dihydroxyvoriconazole diffusion extracellular to periplasm
   Dihydroxyvoriconazole [extracellular space] ⇌ Dihydroxyvoriconazole [periplasm]

460. 2-deoxy-D-ribose diffusion extracellular to periplasm
   2-deoxy-D-ribose [extracellular space] ⇌ 2-deoxy-D-ribose [periplasm]

461. Deoxyribose transport via ABC system, periplasmatic
   ATP [cytosol] + 2-deoxy-D-ribose [periplasm] + Water [cytosol] → ADP [cytosol] + 2-deoxy-D-ribose [cytosol] + proton [cytosol] + hydrogenphosphate [cytosol]

462. Deoxyuridine diffusion extracellular to periplasm
   Deoxyuridine [extracellular space] ⇌ Deoxyuridine [periplasm]

463. deoxyuridine transport in via proton symport, periplasmatic
   Deoxyuridine [periplasm] + proton [periplasm] → Deoxyuridine [cytosol] + proton [cytosol]

464. Dextrorphan O-Glucuronide diffusion extracellular to periplasm
   Dextrorphan O-Glucuronide [extracellular space] ⇌ Dextrorphan O-Glucuronide [periplasm]

465. Glucuronate transport in via proton symport Dextrorphan O-Glucuronide, periplasmatic
   Dextrorphan O-Glucuronide [periplasm] + proton [periplasm] → Dextrorphan O-Glucuronide [cytosol] + proton [cytosol]

466. beta-glucuronidase reaction product export Dextrorphan, periplasmatic
   Dextrorphan [cytosol] → Dextrorphan [periplasm]

467. Dextrorphan diffusion extracellular to periplasm
   Dextrorphan [extracellular space] ⇌ Dextrorphan [periplasm]

468. Efavirenz Glucuronide diffusion extracellular to periplasm
   Efavirenz Glucuronide [extracellular space] ⇌ Efavirenz Glucuronide [periplasm]

469. Glucuronate transport in via proton symport Efavirenz Glucuronide, periplasmatic
   Efavirenz Glucuronide [periplasm] + proton [periplasm] → Efavirenz Glucuronide [cytosol] + proton [cytosol]

470. beta-glucuronidase reaction product export Efavirenz, periplasmatic
   Efavirenz [cytosol] → Efavirenz [periplasm]

471. Efavirenz diffusion extracellular to periplasm
   Efavirenz [extracellular space] ⇌ Efavirenz [periplasm]

472. Eltrombopag Glucuronide (M2) diffusion extracellular to periplasm
   Eltrombopag Glucuronide (M2) [extracellular space] ⇌ Eltrombopag Glucuronide (M2) [periplasm]

473. Glucuronate transport in via proton symport Eltrombopag Glucuronide (M2), periplasmatic
   Eltrombopag Glucuronide (M2) [periplasm] + proton [periplasm] → Eltrombopag Glucuronide (M2) [cytosol] + proton [cytosol]

474. Eltrombopag M3 (Glucuronide Conjugate) diffusion extracellular to periplasm
   Eltrombopag M3 (Glucuronide Conjugate) [extracellular space] ⇌ Eltrombopag M3 (Glucuronide Conjugate) [periplasm]

475. Glucuronate transport in via proton symport Eltrombopag M3 (Glucuronide Conjugate), periplasmatic
   Eltrombopag M3 (Glucuronide Conjugate) [periplasm] + proton [periplasm] → Eltrombopag M3 (Glucuronide Conjugate) [cytosol] + proton [cytosol]

476. Eltrombopag M4 (Glucuronide Conjugate) diffusion extracellular to periplasm
   Eltrombopag M4 (Glucuronide Conjugate) [extracellular space] ⇌ Eltrombopag M4 (Glucuronide Conjugate) [periplasm]

477. Glucuronate transport in via proton symport Eltrombopag M4 (Glucuronide Conjugate), periplasmatic
   Eltrombopag M4 (Glucuronide Conjugate) [periplasm] + proton [periplasm] → Eltrombopag M4 (Glucuronide Conjugate) [cytosol] + proton [cytosol]

478. beta-glucuronidase reaction product export Eltrombopag, periplasmatic
   Eltrombopag [cytosol] → Eltrombopag [periplasm]

479. Eltrombopag diffusion extracellular to periplasm
   Eltrombopag [extracellular space] ⇌ Eltrombopag [periplasm]

480. 17beta-estradiol 3-glucosiduronic acid diffusion extracellular to periplasm
   17beta-estradiol 3-glucosiduronic acid [extracellular space] ⇌ 17beta-estradiol 3-glucosiduronic acid [periplasm]

481. Glucuronate transport in via proton symport estradiol-17-glucuronide, periplasmatic
   17beta-estradiol 3-glucosiduronic acid [periplasm] + proton [periplasm] → 17beta-estradiol 3-glucosiduronic acid [cytosol] + proton [cytosol]

482. beta-glucuronidase reaction product export estradiol, periplasmatic
   Estradiol c [cytosol] → Estradiol c [periplasm]

483. estradiol diffusion extracellular to periplasm
   Estradiol c [extracellular space] ⇌ Estradiol c [periplasm]

484. 16-Glucuronide-estriol diffusion extracellular to periplasm
   16-Glucuronide-estriol [extracellular space] ⇌ 16-Glucuronide-estriol [periplasm]

485. Glucuronate transport in via proton symport estriol-16-glucuronide, periplasmatic
   16-Glucuronide-estriol [periplasm] + proton [periplasm] → 16-Glucuronide-estriol [cytosol] + proton [cytosol]

486. beta-glucuronidase reaction product export estriol, periplasmatic
   Estriol c [cytosol] → Estriol c [periplasm]

487. estriol diffusion extracellular to periplasm
   Estriol c [extracellular space] ⇌ Estriol c [periplasm]

488. estrone 3-glucosiduronic acid diffusion extracellular to periplasm
   estrone 3-glucosiduronic acid [extracellular space] ⇌ estrone 3-glucosiduronic acid [periplasm]

489. Glucuronate transport in via proton symport Estrone-3-glucuronide, periplasmatic
   estrone 3-glucosiduronic acid [periplasm] + proton [periplasm] → estrone 3-glucosiduronic acid [cytosol] + proton [cytosol]

490. estrone diffusion extracellular to periplasm
   Estrone cytosol [extracellular space] ⇌ Estrone cytosol [periplasm]

491. beta-glucuronidase reaction product export estrone, periplasmatic
   Estrone cytosol [cytosol] → Estrone cytosol [periplasm]

492. etha[c] diffusion extracellular to periplasm
   Ethanolamine [extracellular space] ⇌ Ethanolamine [periplasm]

493. Ethanolamine transport in via proton symport, periplasmatic
   Ethanolamine [periplasm] + proton [periplasm] → Ethanolamine [cytosol] + proton [cytosol]

494. ethanesulfonate diffusion extracellular to periplasm
   ethanesulfonate [extracellular space] ⇌ ethanesulfonate [periplasm]

495. ethanesulfonate transport via ABC system, periplasmatic
   ATP [cytosol] + ethanesulfonate [periplasm] + Water [cytosol] → ADP [cytosol] + ethanesulfonate [cytosol] + proton [cytosol] + hydrogenphosphate [cytosol]

496. ethanol diffusion extracellular to periplasm
   Ethanol [extracellular space] ⇌ Ethanol [periplasm]

497. ethanol reversible transport via proton symport, periplasmatic
   Ethanol [periplasm] + proton [periplasm] ⇌ Ethanol [cytosol] + proton [cytosol]

498. Ezetimibe Glucuronide diffusion extracellular to periplasm
   Ezetimibe Glucuronide [extracellular space] ⇌ Ezetimibe Glucuronide [periplasm]

499. Glucuronate transport in via proton symport Ezetimibe Glucuronide, periplasmatic
   Ezetimibe Glucuronide [periplasm] + proton [periplasm] → Ezetimibe Glucuronide [cytosol] + proton [cytosol]

500. beta-glucuronidase reaction product export Ezetimibe, periplasmatic
   Ezetimibe [cytosol] → Ezetimibe [periplasm]

501. Ezetimibe diffusion extracellular to periplasm
   Ezetimibe [extracellular space] ⇌ Ezetimibe [periplasm]

502. formaldehyde diffusion extracellular to periplasm
   formaldehyde [extracellular space] ⇌ formaldehyde [periplasm]

503. Free Diffusion, periplasmatic
   formaldehyde [periplasm] ⇌ formaldehyde [cytosol]

504. 5-Fluorocytosine diffusion extracellular to periplasm
   5-Fluorocytosine [extracellular space] ⇌ 5-Fluorocytosine [periplasm]

505. 5-fluorocytosine transport via Faciliated Diffusion, periplasmatic
   5-Fluorocytosine [periplasm] ⇌ 5-Fluorocytosine [cytosol]

506. Fe2+ diffusion extracellular to periplasm
   Fe2+ [extracellular space] ⇌ Fe2+ [periplasm]

507. iron (II) transport via ABC system, periplasmatic
   ATP [cytosol] + Fe2+ [periplasm] + Water [cytosol] → ADP [cytosol] + Fe2+ [cytosol] + proton [cytosol] + hydrogenphosphate [cytosol]

508. Fe3+ diffusion extracellular to periplasm
   Fe3+ [extracellular space] ⇌ Fe3+ [periplasm]

509. iron (III) transport via ABC system, periplasmatic, EC 3.6.3.30
   ATP [cytosol] + Fe3+ [periplasm] + Water [cytosol] → ADP [cytosol] + Fe3+ [cytosol] + proton [cytosol] + hydrogenphosphate [cytosol]

510. iron III transport, periplasmatic
   Fe3+ [periplasm] → Fe3+ [cytosol]

511. Ferrichrome diffusion extracellular to periplasm
   Ferrichrome [extracellular space] ⇌ Ferrichrome [periplasm]

512. Ferrichrome transport via ABC module, periplasmatic, EC 3.6.3.34
   ATP [cytosol] + Ferrichrome [periplasm] + Water [cytosol] → ADP [cytosol] + Ferrichrome [cytosol] + proton [cytosol] + hydrogenphosphate [cytosol]

513. Folate secretion, periplasmatic
   Folate [cytosol] → Folate [periplasm]

514. Folate diffusion extracellular to periplasm
   Folate [extracellular space] ⇌ Folate [periplasm]

515. Formate diffusion extracellular to periplasm
   Formate [extracellular space] ⇌ Formate [periplasm]

516. formate transport in via proton symport, periplasmatic
   Formate [periplasm] + proton [periplasm] ⇌ Formate [cytosol] + proton [cytosol]

517. D-Fructuronate diffusion extracellular to periplasm
   D-Fructuronate [extracellular space] ⇌ D-Fructuronate [periplasm]

518. D-fructuronate transport via proton symport, reversible, periplasmatic
   D-Fructuronate [periplasm] + proton [periplasm] ⇌ D-Fructuronate [cytosol] + proton [cytosol]

519. D-Fructose diffusion extracellular to periplasm
   D-Fructose [extracellular space] ⇌ D-Fructose [periplasm]

520. D-fructose transport via PEP:Pyr PTS, periplasmatic
   D-Fructose [periplasm] + Phosphoenolpyruvate [cytosol] → D-Fructose 1-phosphate [cytosol] + Pyruvate [cytosol]

521. L-Fucose 1-phosphate diffusion extracellular to periplasm
   L-Fucose 1-phosphate [extracellular space] ⇌ L-Fucose 1-phosphate [periplasm]

522. Fucose 1-phosphate transport via phosphate antiport, periplasmatic
   L-Fucose 1-phosphate [periplasm] + 2 hydrogenphosphate [cytosol] ⇌ L-Fucose 1-phosphate [cytosol] + 2 hydrogenphosphate [periplasm]

523. Fumarate diffusion extracellular to periplasm
   Fumarate [extracellular space] ⇌ Fumarate [periplasm]

524. Fumarate transport via proton symport (2 H), periplasmatic
   Fumarate [periplasm] + 2 proton [periplasm] → Fumarate [cytosol] + 2 proton [cytosol]

525. Fumarate transport via diffusion, periplasmatic
   Fumarate [cytosol] ⇌ Fumarate [periplasm]

526. fumarate irreversible transport via symport, periplasmatic
   Fumarate [periplasm] + proton [periplasm] → Fumarate [cytosol] + proton [cytosol]

527. fluvstatin-glucuronide diffusion extracellular to periplasm
   fluvstatin-glucuronide [extracellular space] ⇌ fluvstatin-glucuronide [periplasm]

528. Glucuronate transport in via proton symport fluvstatin-glucuronide, periplasmatic
   fluvstatin-glucuronide [periplasm] + proton [periplasm] → fluvstatin-glucuronide [cytosol] + proton [cytosol]

529. des-isopropyl-dihydro-fluvastatin-tetranor-glucuronide diffusion extracellular to periplasm
   des-isopropyl-dihydro-fluvastatin-tetranor-glucuronide [extracellular space] ⇌ des-isopropyl-dihydro-fluvastatin-tetranor-glucuronide [periplasm]

530. Glucuronate transport in via proton symport des-isopropyl-dihydro-fluvastatin-tetranor-glucuronide, periplasmatic
   des-isopropyl-dihydro-fluvastatin-tetranor-glucuronide [periplasm] + proton [periplasm] → des-isopropyl-dihydro-fluvastatin-tetranor-glucuronide [cytosol] + proton [cytosol]

531. beta-glucuronidase reaction product export des-isopropyl-dihydro-fluvastatin-tetranor, periplasmatic
   des-isopropyl-dihydro-fluvastatin-tetranor [cytosol] → des-isopropyl-dihydro-fluvastatin-tetranor [periplasm]

532. des-isopropyl-dihydro-fluvastatin-tetranor diffusion extracellular to periplasm
   des-isopropyl-dihydro-fluvastatin-tetranor [extracellular space] ⇌ des-isopropyl-dihydro-fluvastatin-tetranor [periplasm]

533. beta-glucuronidase reaction product export fluvastatin, periplasmatic
   fluvastatin [cytosol] → fluvastatin [periplasm]

534. fluvastatin diffusion extracellular to periplasm
   fluvastatin [extracellular space] ⇌ fluvastatin [periplasm]

535. D-Glucose 6-phosphate diffusion extracellular to periplasm
   D-Glucose 6-phosphate [extracellular space] ⇌ D-Glucose 6-phosphate [periplasm]

536. Glucose-6-phosphate transport via phosphate antiport, periplasmatic
   D-Glucose 6-phosphate [periplasm] + 2 hydrogenphosphate [cytosol] → D-Glucose 6-phosphate [cytosol] + 2 hydrogenphosphate [periplasm]

537. D-Galactonate diffusion extracellular to periplasm
   D-Galactonate [extracellular space] ⇌ D-Galactonate [periplasm]

538. D-galactonate transport via proton symport, reversible, periplasmatic
   D-Galactonate [periplasm] + proton [periplasm] ⇌ D-Galactonate [cytosol] + proton [cytosol]

539. D-Galactarate diffusion extracellular to periplasm
   D-Galactarate [extracellular space] ⇌ D-Galactarate [periplasm]

540. galactarate transport in via proton symport, periplasmatic
   D-Galactarate [periplasm] + proton [periplasm] ⇌ D-Galactarate [cytosol] + proton [cytosol]

541. galactitol diffusion extracellular to periplasm
   galactitol [extracellular space] ⇌ galactitol [periplasm]

542. Galactitol transport via PEP:Pyr PTS, periplasmatic
   galactitol [periplasm] + Phosphoenolpyruvate [cytosol] → Galactitol 1-phosphate [cytosol] + Pyruvate [cytosol]

543. galacturonate transport in via proton symport, periplasmatic
   D-Galacturonate [cytosol] + proton [cytosol] ⇌ D-Galacturonate [periplasm] + proton [periplasm]

544. D-Galacturonate diffusion extracellular to periplasm
   D-Galacturonate [extracellular space] ⇌ D-Galacturonate [periplasm]

545. D-Galactose diffusion extracellular to periplasm
   D-Galactose [extracellular space] ⇌ D-Galactose [periplasm]

546. D-galactose transport via ABC system, periplasmatic, EC 3.6.3.17
   ATP [cytosol] + D-Galactose [periplasm] + Water [cytosol] → ADP [cytosol] + D-Galactose [cytosol] + proton [cytosol] + hydrogenphosphate [cytosol]

547. Galactose Transport (Uniport), periplasmatic
   D-Galactose [periplasm] ⇌ D-Galactose [cytosol]

548. D-Galactose Transport via Proton Symport, periplasmatic
   D-Galactose [periplasm] + 2 proton [periplasm] → D-Galactose [cytosol] + 2 proton [cytosol]

549. D-Glucosamine diffusion extracellular to periplasm
   D-Glucosamine [extracellular space] ⇌ D-Glucosamine [periplasm]

550. D-glucosamine transport via PEP:Pyr PTS, periplasmatic
   D-Glucosamine [periplasm] + Phosphoenolpyruvate [cytosol] → D-Glucosamine 6-phosphate [cytosol] + Pyruvate [cytosol]

551. gamma-butyrobetaine transport, periplasmatic
   gamma-butyrobetaine [cytosol] → gamma-butyrobetaine [periplasm]

552. Glycocholate diffusion extracellular to periplasm
   glycocholate [extracellular space] ⇌ glycocholate [periplasm]

553. glucuronide-conjugate of 3-methoxy-acetaminophen diffusion extracellular to periplasm
   glucuronide-conjugate of 3-methoxy-acetaminophen [extracellular space] ⇌ glucuronide-conjugate of 3-methoxy-acetaminophen [periplasm]

554. Glucuronate transport in via proton symport glucuronide-conjugate of 3-methoxy-acetaminophen, periplasmatic
   glucuronide-conjugate of 3-methoxy-acetaminophen [periplasm] + proton [periplasm] → glucuronide-conjugate of 3-methoxy-acetaminophen [cytosol] + proton [cytosol]

555. D-gluconate diffusion extracellular to periplasm
   D-gluconate [extracellular space] ⇌ D-gluconate [periplasm]

556. D-gluconate transport via proton symport, reversible, periplasmatic
   D-gluconate [periplasm] + proton [periplasm] ⇌ D-gluconate [cytosol] + proton [cytosol]

557. D-glucarate(2-) diffusion extracellular to periplasm
   D-glucarate(2-) [extracellular space] ⇌ D-glucarate(2-) [periplasm]

558. glucarate transport in via proton symport, periplasmatic
   D-glucarate(2-) [periplasm] + proton [periplasm] ⇌ D-glucarate(2-) [cytosol] + proton [cytosol]

559. D-glucuronate diffusion extracellular to periplasm
   D-glucuronate [extracellular space] ⇌ D-glucuronate [periplasm]

560. glucuronate transport in via proton symport, periplasmatic
   D-glucuronate [periplasm] + proton [periplasm] ⇌ D-glucuronate [cytosol] + proton [cytosol]

561. D-glucose diffusion extracellular to periplasm
   D-glucose [extracellular space] ⇌ D-glucose [periplasm]

562. D-glucose transport via ABC system, periplasmatic, EC 3.6.3.17
   ATP [cytosol] + D-glucose [periplasm] + Water [cytosol] → ADP [cytosol] + D-glucose [cytosol] + proton [cytosol] + hydrogenphosphate [cytosol]

563. D-glucose transport via PEP:Pyr PTS, periplasmatic
   D-glucose [periplasm] + Phosphoenolpyruvate [cytosol] → D-Glucose 6-phosphate [cytosol] + Pyruvate [cytosol]

564. L-glutamine diffusion extracellular to periplasm
   L-glutamine [extracellular space] ⇌ L-glutamine [periplasm]

565. L-glutamine transport via ABC system, periplasmatic, EC 3.6.3.21
   ATP [cytosol] + L-glutamine [periplasm] + Water [cytosol] → ADP [cytosol] + L-glutamine [cytosol] + proton [cytosol] + hydrogenphosphate [cytosol]

566. L-glutamine reversible transport via proton symport, periplasmatic
   L-glutamine [periplasm] + proton [periplasm] ⇌ L-glutamine [cytosol] + proton [cytosol]

567. Galantamine Glucuronide diffusion extracellular to periplasm
   Galantamine Glucuronide [extracellular space] ⇌ Galantamine Glucuronide [periplasm]

568. Glucuronate transport in via proton symport Galantamine Glucuronide, periplasmatic
   Galantamine Glucuronide [periplasm] + proton [periplasm] → Galantamine Glucuronide [cytosol] + proton [cytosol]

569. beta-glucuronidase reaction product export Galantamine, periplasmatic
   Galantamine [cytosol] → Galantamine [periplasm]

570. Galantamine diffusion extracellular to periplasm
   Galantamine [extracellular space] ⇌ Galantamine [periplasm]

571. L-glutamate diffusion extracellular to periplasm
   L-glutamate [extracellular space] ⇌ L-glutamate [periplasm]

572. L-glutamate transport via ABC system, periplasmatic, EC 3.6.3.21
   ATP [cytosol] + L-glutamate [periplasm] + Water [cytosol] → ADP [cytosol] + L-glutamate [cytosol] + proton [cytosol] + hydrogenphosphate [cytosol]

573. L-glutamate transport in via proton symport, periplasmatic
   L-glutamate [periplasm] + proton [periplasm] → L-glutamate [cytosol] + proton [cytosol]

574. Major Facilitator (Mfs) Tcdb:2.A.18.6.3, periplasmatic
   L-glutamate [periplasm] + Sodium [periplasm] → L-glutamate [cytosol] + Sodium [cytosol]

575. Glycyl-L-asparagine diffusion extracellular to periplasm
   Glycyl-L-asparagine [extracellular space] ⇌ Glycyl-L-asparagine [periplasm]

576. Glycyl-L-asparagine transport via ABC system, periplasmatic
   ATP [cytosol] + Glycyl-L-asparagine [periplasm] + Water [cytosol] → ADP [cytosol] + Glycyl-L-asparagine [cytosol] + proton [cytosol] + hydrogenphosphate [cytosol]

577. Glycyl-L-aspartate diffusion extracellular to periplasm
   Glycyl-L-aspartate [extracellular space] ⇌ Glycyl-L-aspartate [periplasm]

578. Glycyl-L-aspartate transport via ABC system, periplasmatic
   ATP [cytosol] + Glycyl-L-aspartate [periplasm] + Water [cytosol] → ADP [cytosol] + Glycyl-L-aspartate [cytosol] + proton [cytosol] + hydrogenphosphate [cytosol]